One subsystem of KBase model GCF_001007935.1, a genome-scale metabolic model of Nitrosomonas communis: 6 reactions and 6 genes.
The model file names no subsystems; reactions are grouped by the subsystem or pathway that their identifiers have in BiGG, VMH, KEGG or MetaCyc, so a group may be only a fragment of its pathway.

1. phosphate:oxaloacetate carboxy-lyase (adding phosphate;phosphoenolpyruvate-forming), EC 4.1.1.31
   Phosphate + Oxaloacetate + H+ <-> H2O + CO2 + Phosphoenolpyruvate  (cytosol)
   Genes: AAW31_RS09190

2. (S)-Lactate:ferricytochrome-c 2-oxidoreductase, EC 1.1.2.3
   2 Cytochrome c3+ + L-Lactate <-> Pyruvate + 2 H+ + 2 Cytochrome c2+  (cytosol)
   Genes: AAW31_RS06870

3. ATP:pyruvate,water phosphotransferase, EC 2.7.9.2
   H2O + ATP + Pyruvate -> Phosphate + AMP + Phosphoenolpyruvate + 3 H+  (cytosol)
   Genes: AAW31_RS15130

4. (S)-malate:NAD+ oxidoreductase (decarboxylating), EC 1.1.1.38, 1.1.1.39
   NAD + L-Malate -> NADH + CO2 + Pyruvate  (cytosol)
   Genes: AAW31_RS18225

5. (R)-S-Lactoylglutathione hydrolase, EC 3.1.2.6
   H2O + (R)-S-Lactoylglutathione -> GSH + H+ + D-Lactate  (cytosol)
   Genes: AAW31_RS00865

6. (R)-S-Lactoylglutathione methylglyoxal-lyase (isomerizing), EC 4.4.1.5
   (R)-S-Lactoylglutathione <-> GSH + 2-Oxopropanal  (cytosol)
   Genes: AAW31_RS11970

Subsystem: Pyruvate metabolism